mitochondrial NADPH production (yeast) in an organism or community that the file does not name
Subsystem of filtered-Reactions.tbl (DriesClose/Validation-PaRMMoSaHN), a genome-scale metabolic model of an organism or community that the file does not name. It holds 32 reactions and 5 genes.

reaction | equation | compartment | EC | gene rule | PMID
rxn00077_c0: ATP:NAD+ 2'-phosphotransferase | ATP + NAD → H+ + ADP + NADP | cytosol | 2.7.1.23 | MAHDIM_02465 | -
rxn00078_c0: ATP:NADH 2'-phosphotransferase | ATP + NADH → H+ + ADP + NADPH | cytosol | 2.7.1.86, 2.7.1.96 | MAHDIM_02465 | -
rxn00196_c0: 2,5-dioxopentanoate:NADP+ 5-oxidoreductase | H2O + NADP + 2,5-Dioxopentanoate ⇌ 2 H+ + 2-Oxoglutarate + NADPH | cytosol | 1.2.1.3, 1.1.1.70 | MAHDIM_12250 | -
rxn00506_c0: Acetaldehyde:NAD+ oxidoreductase | H2O + NAD + Acetaldehyde → 2 H+ + NADH + Acetate | cytosol | 1.2.1.3, 1.1.1.70 | MAHDIM_12250 | -
rxn00653_c0: 3-aminopropanal:NAD+ oxidoreductase | 2 H+ + NADH + beta-Alanine ⇌ H2O + NAD + 3-Aminopropanal | cytosol | 1.2.1.3, 1.1.1.70 | MAHDIM_12250 | -
rxn01286_c0: D-Glyceraldehyde:NAD+ oxidoreductase | H2O + NAD + D-Glyceraldehyde → 2 H+ + NADH + Glycerate | cytosol | 1.2.1.3, 1.1.1.70 | MAHDIM_12250 | -
rxn01459_c0: 4-Aminobutyraldehyde:NAD+ oxidoreductase | H2O + NADP + 4-Aminobutanal → 2 H+ + NADPH + GABA | cytosol | 1.2.1.3, 1.1.1.70 | MAHDIM_12250 | -
rxn01851_c0: 4-aminobutanal:NAD+ 1-oxidoreductase | H2O + NAD + 4-Aminobutanal → 2 H+ + NADH + GABA | cytosol | 1.2.1.3, 1.1.1.70 | MAHDIM_12250 | -
rxn01937_c0: Indole-3-acetaldehyde:NAD+ oxidoreductase | H2O + NAD + Indoleacetaldehyde ⇌ 2 H+ + NADH + Indoleacetate | cytosol | 1.2.1.3, 1.1.1.70 | MAHDIM_12250 | -
rxn02106_c0: 2-Propyn-1-al:NAD+ oxidoreductase | H2O + NAD + 2-Propyn-1-al ⇌ 2 H+ + NADH + Propynoate | cytosol | 1.2.1.3, 1.1.1.70 | MAHDIM_12250 | -
rxn02122_c0: D-Glucuronolactone:NAD+ oxidoreductase | 2 H2O + NAD + Glucurone → 3 H+ + NADH + D-Glucarate | cytosol | 1.2.1.3, 1.1.1.70 | MAHDIM_12250 | -
rxn02350_c0: 4-Trimethylammoniobutanal:NAD+ 1-oxidoreductase | H2O + NAD + 4-Trimethylammoniobutanal ⇌ 2 H+ + NADH + gamma-butyrobetaine | cytosol | 1.2.1.3, 1.1.1.70 | MAHDIM_12250 | -
rxn02364_c0: 3,4-Dihydroxyphenylacetaldehyde:NAD+ oxidoreductase | H2O + NAD + Protocatechuatealdehyde ⇌ 2 H+ + NADH + Homoprotocatechuate | cytosol | 1.2.1.3, 1.1.1.70 | MAHDIM_12250 | -
rxn02729_c0: (S)-Methylmalonate semialdehyde:NAD+ oxidoreductase | H2O + NAD + 3-Oxo-2-methylpropanoate ⇌ 2 H+ + NADH + Methylmalonate | cytosol | 1.2.1.3, 1.1.1.70 | MAHDIM_12250 | -
rxn02853_c0: Imidazole acetaldehyde:NAD+ oxidoreductase | H2O + NAD + Imidazole acetaldehyde ⇌ 2 H+ + NADH + 4-Imidazoleacetate | cytosol | 1.2.1.3, 1.1.1.70 | MAHDIM_12250 | -
rxn03106_c0: 3alpha,7alpha-Dihydroxy-5beta-cholestan-26-al:NAD+ oxidoreductase | H2O + NAD + 3alpha,7alpha-Dihydroxy-5beta-cholestan-26-al ⇌ 2 H+ + NADH + 3alpha,7alpha-Dihydroxy-5beta-cholestanate | cytosol | 1.2.1.3, 1.1.1.70 | MAHDIM_12250 | -
rxn03335_c0: 3,4-Dihydroxymandelaldehyde:NAD+ oxidoreductase | H2O + NAD + 3,4-Dihydroxymandelaldehyde ⇌ 2 H+ + NADH + Dihydroxymandelic acid | cytosol | 1.2.1.3, 1.1.1.70 | MAHDIM_12250 | -
rxn03343_c0: 3-Methoxy-4-hydroxyphenylglycolaldehyde:NAD+ oxidoreductase | H2O + NAD + 3-Methoxy-4-hydroxyphenylglycolaldehyde ⇌ 2 H+ + NADH + Vanillylmandelic acid | cytosol | 1.2.1.3, 1.1.1.70 | MAHDIM_12250 | -
rxn03354_c0: 5-Hydroxyindoleacetaldehyde:NAD+ oxidoreductase | H2O + NAD + 5-Hydroxyindoleacetaldehyde ⇌ 2 H+ + NADH + 5-Hydroxyindoleacetate | cytosol | 1.2.1.3, 1.1.1.70 | MAHDIM_12250 | -
rxn03423_c0: N4-Acetylaminobutanal:NAD+ oxidoreductase | H2O + NAD + N4-Acetylaminobutanal ⇌ 2 H+ + NADH + 4-Acetamidobutanoate | cytosol | 1.2.1.3, 1.1.1.70 | MAHDIM_12250 | -
rxn03598_c0: Chloroacetaldehyde:NAD+ oxidoreductase | H2O + NAD + 2-Chloroethanal ⇌ 2 H+ + NADH + Chloroacetic acid | cytosol | 1.2.1.3, 1.1.1.70 | MAHDIM_12250 | -
rxn04234_c0: Aldehyde:NAD+ oxidoreductase | H2O + NAD + Perillaldehyde ⇌ 2 H+ + NADH + Perillic acid | cytosol | 1.2.1.3, 1.1.1.70 | MAHDIM_12250 | -
rxn06108_c0: NADH:ubiquinone oxidoreductase | H+ + NADH + Q → NAD + QH2 | cytosol | 7.1.1.2, 1.6.5.3 | MAHDIM_02340 or MAHDIM_04855 or MAHDIM_04860 | -
rxn09975_c0: 1-octanal dehydrogenase (NAD+) | H2O + NAD + octanal ⇌ 2 H+ + NADH + octanoate | cytosol | 1.2.1.3, 1.1.1.70 | MAHDIM_12250 | -
rxn10056_c0: NAD kinase (GTP) | NAD + GTP → H+ + NADP + GDP | cytosol | 2.7.1.23 | MAHDIM_02465 | -
rxn10057_c0: NAD kinase (dATP) | NAD + dATP → H+ + NADP + dADP | cytosol | 2.7.1.23 | MAHDIM_02465 | -
rxn10058_c0: NAD kinase (dGTP) | NAD + dGTP → H+ + NADP + dGDP | cytosol | 2.7.1.23 | MAHDIM_02465 | -
rxn10059_c0: NAD kinase (dCTP) | NAD + dCTP → H+ + NADP + dCDP | cytosol | 2.7.1.23 | MAHDIM_02465 | -
rxn10060_c0: NAD kinase (dTTP) | NAD + TTP → H+ + NADP + dTDP | cytosol | 2.7.1.23 | MAHDIM_02465 | -
rxn31363_c0: aldehyde dehydrogenase, putative / antiquitin, putative | H2O + NADP + Acetaldehyde → 2 H+ + NADPH + Acetate | cytosol | 1.2.1.3, 1.1.1.70 | MAHDIM_12250 | -
rxn33160_c0: 3-Butyn-1-al:NAD+ oxidoreductase | H2O + NAD + 3-Butyn-1-al ⇌ 2 H+ + NADH + 3-Butynoate | cytosol | 1.2.1.3, 1.1.1.70 | MAHDIM_12250 | -
rxn38862_c0: ALDEHYDE DEHYDROGENASE | H2O + NAD + 2-Oxopropanal → 2 H+ + Pyruvate + NADH | cytosol | 1.2.1.3, 1.1.1.70 | MAHDIM_12250 | -

Genes: MAHDIM_02465, MAHDIM_12250, MAHDIM_02340, MAHDIM_04855, MAHDIM_04860